Carotenoid biosynthesis - Neisseria meningitidis alpha710 (serogroup B)
KEGG pathway nmp00906
Organism: Neisseria meningitidis alpha710 (serogroup B) (Prokaryotes > Bacteria > Betaproteobacteria > Neisseria)
Genes are placed on KEGG's reference pathway by orthology. The organism may not use every step.
Class: Metabolism > Metabolism of terpenoids and polyketides

Reactions:
- Geranylgeranyl diphosphate => Prephytoene diphosphate. 2 Geranylgeranyl diphosphate <=> Diphosphate + Prephytoene diphosphate (R02065, EC 2.5.1.32). Catalysed by 15-cis-phytoene synthase: NMBB_1255A.
- Prephytoene diphosphate => 15-cis-Phytoene. Prephytoene diphosphate <=> Diphosphate + 15-cis-Phytoene (R04218, EC 2.5.1.32). Catalysed by 15-cis-phytoene synthase: NMBB_1255A.
- Prephytoene diphosphate => 15-cis-Phytoene. Prephytoene diphosphate <=> all-trans-Phytoene + Diphosphate (R07270, EC 2.5.1.32). Catalysed by 15-cis-phytoene synthase: NMBB_1255A.
